A KEGG organism pathway
Organism: Rhodospirillum rubrum F11 (Prokaryotes > Bacteria > Alphaproteobacteria > Rhodospirillum)
Projected from a reference pathway through KEGG orthologs, so not all of it need apply to this organism.

Reactions
Penicillin => 6-Aminopenicillanate. Penicillin + H2O <=> Carboxylate + 6-Aminopenicillanate (R02170, EC 3.5.1.11). Catalysed by penicillin G amidase: F11_09460.
Penicillin => Penicilloic acid. Penicillin + H2O <=> Penicilloic acid (R06363, EC 3.5.2.6). Catalysed by beta-lactamase class A: F11_01145.

Name of this pathway: Penicillin and cephalosporin biosynthesis - Rhodospirillum rubrum F11
KEGG pathway rrf00311
Class: Metabolism > Biosynthesis of other secondary metabolites
